One subsystem of metacyc_16_0_correct_with_REVERSE (sthiele/pyasp), a genome-scale metabolic model of an organism or community that the file does not name: 3 reactions.
The model file names no subsystems; reactions are grouped by the subsystem or pathway that their identifiers have in BiGG, VMH, KEGG or MetaCyc, so a group may be only a fragment of its pathway.

reaction | equation | compartment | EC | gene rule | PMID
RXN-7744 | citraconate: C5H4O4 + H2O: H2O -> beta-methyl-D-malate: C5H6O5 | CCO-CYTOSOL | - | - | -
RXN-7745 | beta-methyl-D-malate: C5H6O5 + NAD+: C21H26N7O14P2 -> 2-oxobutanoate: C4H5O3 + CO2: CO2 + NADH: C21H27N7O14P2 | CCO-CYTOSOL | - | - | -
rxn05109 | acetyl-CoA: C23H34N7O17P3S + pyruvate: C3H3O3 + H2O: H2O -> H+: H + (R)-citramalate: C5H6O5 + coenzyme A: C21H32N7O16P3S | CCO-CYTOSOL | - | - | -

Subsystem: L-isoleucine biosynthesis II